MetaCyc:purine deoxyribonucleosides salvage in an organism or community that the file does not name
Subsystem of Model Exported from COBRA Toolbox (emilpaulitz/PCM), a genome-scale metabolic model of an organism or community that the file does not name. It holds 4 reactions and 4 genes.

- Adenosine 5-triphosphate + dADP + 0.00284732 prot_G01474 => Adenosine 5-diphosphate + dATP in the chloroplast. ATP:dADP phosphotransferase (EC 2.7.4.6), encoded by ATAre_1_5G61000. Rhea 27674, 27675; KEGG R01137; MetaNetX MNXR101940.
- Adenosine 5-triphosphate + H+, proton + dGDP + 0.00342846 prot_O49203 => Adenosine 5-diphosphate + dGTP in the chloroplast. ATP:dGDP phosphotransferase (EC 2.7.4.6), encoded by At4g11010. Rhea 27690, 27691; KEGG R01857; MetaNetX MNXR96118.
- Adenosine 5-triphosphate + H+, proton + dGDP + 0.00343365 prot_Q8LAH8 => Adenosine 5-diphosphate + dGTP in the chloroplast. ATP:dGDP phosphotransferase (EC 2.7.4.6), encoded by At4g23900. Rhea 27690, 27691; KEGG R01857; MetaNetX MNXR96118.
- Adenosine 5-triphosphate + H+, proton + dGDP + 0.00340394 prot_O64903 => Adenosine 5-diphosphate + dGTP in the chloroplast. ATP:dGDP phosphotransferase (EC 2.7.4.6), encoded by At5g63310. Rhea 27690, 27691; KEGG R01857; MetaNetX MNXR96118.